One subsystem of P1_C10 (Mvgnu/glyclact), a genome-scale metabolic model of an organism or community that the file does not name: 10 reactions and 7 genes.
The model file names no subsystems; reactions are grouped by the subsystem or pathway that their identifiers have in BiGG, VMH, KEGG or MetaCyc, so a group may be only a fragment of its pathway.

reaction | equation | compartment | EC | gene rule | PMID
ACTD_1 | Diacetyl + NADH + H+ → R Acetoin + NAD+ | cytosol | - | NLLLEJLF_03894 | -
ARSR | R Acetoin ⇌ S-acetoin | cytosol | - | - | -
R R  butanediol dehydrogenase | R R 2 3 Butanediol + NAD+ ⇌ R Acetoin + H+ + NADH | cytosol | 1.1.1.4 | NLLLEJLF_01430 | -
Alcohol dehydrogenase (butanol) NADP depnedent | Butanol + NADP+ → Butanal + H+ + NADPH | cytosol | 1.1.1.-, 1.1.1.1, 1.1.1.188, 1.1.1.2, 1.1.1.21 | - | -
Butanol synthase | Butanal + H+ + NADH ⇌ 1-Butanol + NAD+ | cytosol | 1.1.1.- | NLLLEJLF_00469 or NLLLEJLF_03595 | -
Butanol synthase (NADPH) | Butanal + H+ + NADPH → 1-Butanol + NADP+ | cytosol | 1.1.1.-, 1.1.1.1, 1.1.1.188, 1.1.1.2, 1.1.1.21 | - | -
3-HYDROXYBUTYRATE-DEHYDROGENASE-RXN | (R)-3-Hydroxybutanoate + NAD+ ⇌ Acetoacetate + H+ + NADH | cytosol | 1.1.1.30 | NLLLEJLF_00655 | -
HCO3 equilibration reaction | CO2 + H2O ⇌ H+ + Bicarbonate | cytosol | 4.2.1.1 | NLLLEJLF_02056 or NLLLEJLF_04235 (can also be spontaneous) | -
SAOR | Diacetyl + NADH + H+ → S-acetoin + NAD+ | cytosol | - | NLLLEJLF_03894 | -
VACOAI_2 | 4 H+ + Vinylacetyl-CoA ⇌ Crotonyl-CoA | cytosol | - | - | -

Genes: NLLLEJLF_03894, NLLLEJLF_00655, NLLLEJLF_01430, NLLLEJLF_00469, NLLLEJLF_03595, NLLLEJLF_02056, NLLLEJLF_04235

Subsystem: Butanoate metabolism